Transport, periplasmatic in Salmonella enterica subsp enterica serovar Typhimurium str STm8 (part 1 of 2)
Subsystem of AGORA2 Salmonella enterica subsp enterica serovar Typhimurium str STm8, a genome-scale metabolic model of Salmonella enterica subsp enterica serovar Typhimurium str STm8, version 2.01. It holds 441 reactions.

1. (S)-propane-1,2-diol diffusion extracellular to periplasm
   (S)-propane-1,2-diol [extracellular space] ⇌ (S)-propane-1,2-diol [periplasm]

2. S-Propane-1,2-diol facilitated transport, periplasmatic
   (S)-propane-1,2-diol [periplasm] ⇌ (S)-propane-1,2-diol [cytosol]

3. 1,5-Diaminopentane diffusion extracellular to periplasm
   1,5-Diaminopentane [extracellular space] ⇌ 1,5-Diaminopentane [periplasm]

4. Lysine/Cadaverine antiporter, periplasmatic
   1,5-Diaminopentane [cytosol] + H+ [periplasm] + L-lysine [periplasm] ⇌ 1,5-Diaminopentane [periplasm] + H+ [cytosol] + L-lysine [cytosol]

5. L-lysine reversible transport via proton symport, periplasmatic
   H+ [periplasm] + L-lysine [periplasm] ⇌ H+ [cytosol] + L-lysine [cytosol]

6. L-lysine transport out via proton antiport (cytoplasm to extracellular), periplasmatic
   H+ [periplasm] + L-lysine [cytosol] → H+ [cytosol] + L-lysine [periplasm]

7. L-lysine diffusion extracellular to periplasm
   L-lysine [extracellular space] ⇌ L-lysine [periplasm]

8. 1,5-Diaminopentane (cadaverine) export, periplasmatic
   1,5-Diaminopentane [cytosol] → 1,5-Diaminopentane [periplasm]

9. 2-Dehydro-3-deoxy-D-gluconate diffusion extracellular to periplasm
   2-Dehydro-3-deoxy-D-gluconate [extracellular space] ⇌ 2-Dehydro-3-deoxy-D-gluconate [periplasm]

10. 2-dehydro-3-deoxy-D-gluconate transport via proton symport, reversible, periplasmatic
   2-Dehydro-3-deoxy-D-gluconate [periplasm] + H+ [periplasm] ⇌ 2-Dehydro-3-deoxy-D-gluconate [cytosol] + H+ [cytosol]

11. 2-Demethylmenaquinone 8 diffusion extracellular to periplasm
   2-Demethylmenaquinone 8 [extracellular space] ⇌ 2-Demethylmenaquinone 8 [periplasm]

12. 2-Demethylmenaquinone 8 uptake via ABC transporter, periplasmatic
   2-Demethylmenaquinone 8 [periplasm] + ATP [cytosol] + H2O [cytosol] → 2-Demethylmenaquinone 8 [cytosol] + ADP [cytosol] + H+ [cytosol] + phosphate [cytosol]

13. (3,4-dihydroxyphenyl)acetate diffusion extracellular to periplasm
   (3,4-dihydroxyphenyl)acetate [extracellular space] ⇌ (3,4-dihydroxyphenyl)acetate [periplasm]

14. (3,4-dihydroxyphenyl)acetate transport in via proton symport reversible, periplasmatic
   (3,4-dihydroxyphenyl)acetate [periplasm] + H+ [periplasm] ⇌ (3,4-dihydroxyphenyl)acetate [cytosol] + H+ [cytosol]

15. L-dopa diffusion extracellular to periplasm
   L-dopa [extracellular space] ⇌ L-dopa [periplasm]

16. L-Dopa/Dopamine antiport, periplasmatic
   L-dopa [periplasm] + Dopamine [cytosol] ⇌ L-dopa [cytosol] + Dopamine [periplasm]

17. Dopamine diffusion extracellular to periplasm
   Dopamine [extracellular space] ⇌ Dopamine [periplasm]

18. 3-Hydroxyphenylacetate diffusion extracellular to periplasm
   3-Hydroxyphenylacetate [extracellular space] ⇌ 3-Hydroxyphenylacetate [periplasm]

19. 3-Hydroxyphenylacetate transport in via proton symport reversible, periplasmatic
   3-Hydroxyphenylacetate [periplasm] + H+ [periplasm] ⇌ 3-Hydroxyphenylacetate [cytosol] + H+ [cytosol]

20. 4-Aminobutanoate diffusion extracellular to periplasm
   4-Aminobutanoate [extracellular space] ⇌ 4-Aminobutanoate [periplasm]

21. Transport of 4-Aminobutyrate  via Proton Symport, Reversible, periplasmatic
   4-Aminobutanoate [periplasm] + H+ [periplasm] ⇌ 4-Aminobutanoate [cytosol] + H+ [cytosol]

22. (4-hydroxyphenyl)acetaldehyde diffusion extracellular to periplasm
   (4-hydroxyphenyl)acetaldehyde [extracellular space] ⇌ (4-hydroxyphenyl)acetaldehyde [periplasm]

23. (4-hydroxyphenyl)acetaldehyde transport in via proton symport reversible, periplasmatic
   (4-hydroxyphenyl)acetaldehyde [periplasm] + H+ [periplasm] ⇌ (4-hydroxyphenyl)acetaldehyde [cytosol] + H+ [cytosol]

24. 5-aminosalicylic acid (Mesalamine) diffusion extracellular to periplasm
   5-Aminosalicylic Acid (Mesalamine) [extracellular space] ⇌ 5-Aminosalicylic Acid (Mesalamine) [periplasm]

25. 5-aminosalicylic acid permease, periplasmatic
   5-Aminosalicylic Acid (Mesalamine) [periplasm] ⇌ 5-Aminosalicylic Acid (Mesalamine) [cytosol]

26. 5-Fluorouracil diffusion extracellular to periplasm
   5-Fluorouracil [extracellular space] ⇌ 5-Fluorouracil [periplasm]

27. 5-Fluorouracil transport via Faciliated Diffusion, periplasmatic
   5-Fluorouracil [periplasm] ⇌ 5-Fluorouracil [cytosol]

28. 7-Aminoclonazepam diffusion extracellular to periplasm
   7-Aminoclonazepam [extracellular space] ⇌ 7-Aminoclonazepam [periplasm]

29. N-Acetyl-5-Aminosalicylic Acid permease, periplasmatic
   N-Acetyl-5-Aminosalicylic Acid [cytosol] ⇌ N-Acetyl-5-Aminosalicylic Acid [periplasm]

30. N-Acetyl-5-Aminosalicylic Acid diffusion extracellular to periplasm
   N-Acetyl-5-Aminosalicylic Acid [extracellular space] ⇌ N-Acetyl-5-Aminosalicylic Acid [periplasm]

31. acetaldehyde diffusion extracellular to periplasm
   Acetaldehyde [extracellular space] ⇌ Acetaldehyde [periplasm]

32. Acetaldehyde Reversible Transport, periplasmatic
   Acetaldehyde [periplasm] ⇌ Acetaldehyde [cytosol]

33. N-acetyl-D-glucosamine diffusion extracellular to periplasm
   N-acetyl-D-glucosamine [extracellular space] ⇌ N-acetyl-D-glucosamine [periplasm]

34. N-acetylglucosamine transport via proton symport irreversible, periplasmatic
   N-acetyl-D-glucosamine [periplasm] + H+ [periplasm] → N-acetyl-D-glucosamine [cytosol] + H+ [cytosol]

35. N-Acetyl-D-glucosamine transport via PEP:Pyr PTS, periplasmatic
   N-acetyl-D-glucosamine [periplasm] + Phosphoenolpyruvate [cytosol] → N-acetyl-D-glucosamine 6-phosphate(2-) [cytosol] + Pyruvate [cytosol]

36. Transport of Pyruvate Reversible via Proton Symport, periplasmatic
   H+ [periplasm] + Pyruvate [periplasm] ⇌ H+ [cytosol] + Pyruvate [cytosol]

37. N-Acetylisoniazid permease, periplasmatic
   N-Acetylisoniazid [cytosol] ⇌ N-Acetylisoniazid [periplasm]

38. N-Acetylisoniazid diffusion extracellular to periplasm
   N-Acetylisoniazid [extracellular space] ⇌ N-Acetylisoniazid [periplasm]

39. N-acetylneuraminate diffusion extracellular to periplasm
   N-acetylneuraminate [extracellular space] ⇌ N-acetylneuraminate [periplasm]

40. N-acetylneuraminic acid uptake via ABC transporter, periplasmatic
   N-acetylneuraminate [periplasm] + ATP [cytosol] + H2O [cytosol] → N-acetylneuraminate [cytosol] + ADP [cytosol] + H+ [cytosol] + phosphate [cytosol]

41. acetate diffusion extracellular to periplasm
   Acetate [extracellular space] ⇌ Acetate [periplasm]

42. acetate transporter, periplasmatic
   Acetate [periplasm] ⇌ Acetate [cytosol]

43. Adenine diffusion extracellular to periplasm
   Adenine [extracellular space] ⇌ Adenine [periplasm]

44. Adenosine diffusion extracellular to periplasm
   Adenosine [extracellular space] ⇌ Adenosine [periplasm]

45. Adenosine Transport Cnt3, periplasmatic
   Adenosine [periplasm] + H+ [periplasm] ⇌ Adenosine [cytosol] + H+ [cytosol]

46. Adenosylcobalamin diffusion extracellular to periplasm
   Adenosylcobalamin [extracellular space] ⇌ Adenosylcobalamin [periplasm]

47. Adenosylcobalamin transport via ABC system, periplasmatic
   Adenosylcobalamin [periplasm] + ATP [cytosol] + H2O [cytosol] → Adenosylcobalamin [cytosol] + ADP [cytosol] + H+ [cytosol] + phosphate [cytosol]

48. Release of B12 by SIMPle Diffusion, periplasmatic
   Adenosylcobalamin [cytosol] → Adenosylcobalamin [periplasm]

49. 2-Oxoglutarate diffusion extracellular to periplasm
   2-Oxoglutarate [extracellular space] ⇌ 2-Oxoglutarate [periplasm]

50. 2-oxoglutarate reversible transport via symport, periplasmatic
   2-Oxoglutarate [periplasm] + H+ [periplasm] ⇌ 2-Oxoglutarate [cytosol] + H+ [cytosol]

51. L-alanyl-L-aspartate diffusion extracellular to periplasm
   L-alanyl-L-aspartate [extracellular space] ⇌ L-alanyl-L-aspartate [periplasm]

52. L-alanyl-L-aspartate transport via ABC system, periplasmatic
   L-alanyl-L-aspartate [periplasm] + ATP [cytosol] + H2O [cytosol] → ADP [cytosol] + L-alanyl-L-aspartate [cytosol] + H+ [cytosol] + phosphate [cytosol]

53. L-alanyl-L-glutamine diffusion extracellular to periplasm
   L-alanyl-L-glutamine [extracellular space] ⇌ L-alanyl-L-glutamine [periplasm]

54. L-alanyl-L-glutamine transport via ABC system, periplasmatic
   L-alanyl-L-glutamine [periplasm] + ATP [cytosol] + H2O [cytosol] → ADP [cytosol] + L-alanyl-L-glutamine [cytosol] + H+ [cytosol] + phosphate [cytosol]

55. L-alanyl-L-glutamate diffusion extracellular to periplasm
   L-alanyl-L-glutamate [extracellular space] ⇌ L-alanyl-L-glutamate [periplasm]

56. L-alanyl-L-glutamate transport via ABC system, periplasmatic
   L-alanyl-L-glutamate [periplasm] + ATP [cytosol] + H2O [cytosol] → ADP [cytosol] + L-alanyl-L-glutamate [cytosol] + H+ [cytosol] + phosphate [cytosol]

57. L-alanylglycine diffusion extracellular to periplasm
   L-alanylglycine [extracellular space] ⇌ L-alanylglycine [periplasm]

58. L-alanylglycine transport via ABC system, periplasmatic
   L-alanylglycine [periplasm] + ATP [cytosol] + H2O [cytosol] → ADP [cytosol] + L-alanylglycine [cytosol] + H+ [cytosol] + phosphate [cytosol]

59. L-alanyl-L-histidine diffusion extracellular to periplasm
   L-alanyl-L-histidine [extracellular space] ⇌ L-alanyl-L-histidine [periplasm]

60. L-alanyl-L-histidine transport via ABC system, periplasmatic
   L-alanyl-L-histidine [periplasm] + ATP [cytosol] + H2O [cytosol] → ADP [cytosol] + L-alanyl-L-histidine [cytosol] + H+ [cytosol] + phosphate [cytosol]

61. L-alanyl-L-leucine diffusion extracellular to periplasm
   L-alanyl-L-leucine [extracellular space] ⇌ L-alanyl-L-leucine [periplasm]

62. L-alanyl-L-leucine transport via ABC system, periplasmatic
   L-alanyl-L-leucine [periplasm] + ATP [cytosol] + H2O [cytosol] → ADP [cytosol] + L-alanyl-L-leucine [cytosol] + H+ [cytosol] + phosphate [cytosol]

63. L-alanyl-L-threonine diffusion extracellular to periplasm
   L-alanyl-L-threonine [extracellular space] ⇌ L-alanyl-L-threonine [periplasm]

64. L-alanyl-L-threonine transport via ABC system, periplasmatic
   L-alanyl-L-threonine [periplasm] + ATP [cytosol] + H2O [cytosol] → ADP [cytosol] + L-alanyl-L-threonine [cytosol] + H+ [cytosol] + phosphate [cytosol]

65. D-alanine diffusion extracellular to periplasm
   D-alanine [extracellular space] ⇌ D-alanine [periplasm]

66. D-Alanine Transport via Proton Symport, periplasmatic
   D-alanine [periplasm] + H+ [periplasm] ⇌ D-alanine [cytosol] + H+ [cytosol]

67. L-alanine diffusion extracellular to periplasm
   L-alanine [extracellular space] ⇌ L-alanine [periplasm]

68. Transport of Alanine via Pat4, periplasmatic
   L-alanine [periplasm] ⇌ L-alanine [cytosol]

69. L-alanine transport in via proton symport, periplasmatic
   L-alanine [periplasm] + H+ [periplasm] → L-alanine [cytosol] + H+ [cytosol]

70. Allantoin diffusion extracellular to periplasm
   Allantoin [extracellular space] ⇌ Allantoin [periplasm]

71. Allatoin transport in via proton symport, periplasmatic
   Allantoin [periplasm] + H+ [periplasm] ⇌ Allantoin [cytosol] + H+ [cytosol]

72. 7-Amino Nitrozepam diffusion extracellular to periplasm
   7-Amino Nitrozepam [extracellular space] ⇌ 7-Amino Nitrozepam [periplasm]

73. Arabinotriose diffusion extracellular to periplasm
   Arabinotriose [extracellular space] ⇌ Arabinotriose [periplasm]

74. L-arabinose diffusion extracellular to periplasm
   L-arabinose [extracellular space] ⇌ L-arabinose [periplasm]

75. L-arabinose transport via ABC system, periplasmatic, EC 3.6.3.17
   L-arabinose [periplasm] + ATP [cytosol] + H2O [cytosol] → ADP [cytosol] + L-arabinose [cytosol] + H+ [cytosol] + phosphate [cytosol]

76. Arbutin diffusion extracellular to periplasm
   Arbutin [extracellular space] ⇌ Arbutin [periplasm]

77. arbutin transport via PEP:Pyr PTS, periplasmatic
   Arbutin [periplasm] + Phosphoenolpyruvate [cytosol] → Arbutin 6-phosphate [cytosol] + Pyruvate [cytosol]

78. L-arginine diffusion extracellular to periplasm
   L-arginine [extracellular space] ⇌ L-arginine [periplasm]

79. Y+Lat2 Utilized Transport, periplasmatic
   L-arginine [periplasm] + Ornithine [cytosol] ⇌ L-arginine [cytosol] + Ornithine [periplasm]

80. ornithine transport via ABC system, periplasmatic, EC 3.6.3.21
   ATP [cytosol] + H2O [cytosol] + Ornithine [periplasm] → ADP [cytosol] + H+ [cytosol] + Ornithine [cytosol] + phosphate [cytosol]

81. orntithine reversible transport in via proton symport, periplasmatic
   H+ [periplasm] + Ornithine [periplasm] ⇌ H+ [cytosol] + Ornithine [cytosol]

82. putrescine/ornithine antiporter, periplasmatic
   Ornithine [cytosol] + Putrescine [periplasm] ⇌ Ornithine [periplasm] + Putrescine [cytosol]

83. Ornithine diffusion extracellular to periplasm
   Ornithine [extracellular space] ⇌ Ornithine [periplasm]

84. L-aspartate diffusion extracellular to periplasm
   L-aspartate [extracellular space] ⇌ L-aspartate [periplasm]

85. L-aspartate transport via ABC system, periplasmatic, EC 3.6.3.21
   L-aspartate [periplasm] + ATP [cytosol] + H2O [cytosol] → ADP [cytosol] + L-aspartate [cytosol] + H+ [cytosol] + phosphate [cytosol]

86. Aspartate transport via proton symport (2 H) irreversible, periplasmatic
   L-aspartate [periplasm] + 2 H+ [periplasm] → L-aspartate [cytosol] + 2 H+ [cytosol]

87. L-asparate transport via proton symport (3 H), periplasmatic
   L-aspartate [periplasm] + 3 H+ [periplasm] → L-aspartate [cytosol] + 3 H+ [cytosol]

88. (R)-3-hydroxybutyrate diffusion extracellular to periplasm
   (R)-3-hydroxybutyrate [extracellular space] ⇌ (R)-3-hydroxybutyrate [periplasm]

89. Transport of (R)-3-hydroxybutanoate [extraorganism-cytosol](passive), periplasmatic
   (R)-3-hydroxybutyrate [periplasm] ⇌ (R)-3-hydroxybutyrate [cytosol]

90. Benzamide transport via proton symport, periplasm
   Benzamide [periplasm] + H+ [periplasm] ⇌ Benzamide [cytosol] + H+ [cytosol]

91. beta-glucuronidase reaction product export Benzoate, periplasmatic
   benzoate [cytosol] → benzoate [periplasm]

92. benzoate diffusion extracellular to periplasm
   benzoate [extracellular space] ⇌ benzoate [periplasm]

93. chenodeoxycholate diffusion extracellular to periplasm
   chenodeoxycholate [extracellular space] ⇌ chenodeoxycholate [periplasm]

94. calcium(2+) diffusion extracellular to periplasm, EC 3.6.3.8
   calcium(2+) [extracellular space] ⇌ calcium(2+) [periplasm]

95. Calcium transport via proton antiport, irreversible, periplasmatic
   calcium(2+) [periplasm] + H+ [cytosol] → calcium(2+) [cytosol] + H+ [periplasm]

96. Cob(I)alamin diffusion extracellular to periplasm
   Cob(I)alamin [extracellular space] ⇌ Cob(I)alamin [periplasm]

97. Cob(1)alamin transport via ABC system, periplasmatic, EC 3.6.3.33
   ATP [cytosol] + Cob(I)alamin [periplasm] + H2O [cytosol] → ADP [cytosol] + Cob(I)alamin [cytosol] + H+ [cytosol] + phosphate [cytosol]

98. Cobalamin secretion, periplasmatic
   Cob(I)alamin [cytosol] → Cob(I)alamin [periplasm]

99. Cob(II)alamin diffusion extracellular to periplasm
   Cob(II)alamin [extracellular space] ⇌ Cob(II)alamin [periplasm]

100. Cob(II)alamin transport via ABC system, periplasmatic
   ATP [cytosol] + Cob(II)alamin [periplasm] + H2O [cytosol] → ADP [cytosol] + Cob(II)alamin [cytosol] + H+ [cytosol] + phosphate [cytosol]

101. cadmium transport out via ABC system, periplasmatic
   ATP [cytosol] + Cadmium [cytosol] + H2O [cytosol] → ADP [cytosol] + Cadmium [periplasm] + H+ [cytosol] + phosphate [cytosol]

102. Cadmium diffusion extracellular to periplasm
   Cadmium [extracellular space] ⇌ Cadmium [periplasm]

103. L-cysteinylglycine diffusion extracellular to periplasm
   L-cysteinylglycine [extracellular space] ⇌ L-cysteinylglycine [periplasm]

104. L-cysteinylglycine transport via ABC system, periplasmatic
   ATP [cytosol] + L-cysteinylglycine [periplasm] + H2O [cytosol] → ADP [cytosol] + L-cysteinylglycine [cytosol] + H+ [cytosol] + phosphate [cytosol]

105. Chloramphenicol diffusion extracellular to periplasm
   Chloramphenicol [extracellular space] ⇌ Chloramphenicol [periplasm]

106. Cholate diffusion extracellular to periplasm
   Cholate [extracellular space] ⇌ Cholate [periplasm]

107. Citrate diffusion extracellular to periplasm
   Citrate [extracellular space] ⇌ Citrate [periplasm]

108. citrate transport in via proton symport, periplasmatic
   Citrate [periplasm] + H+ [periplasm] → Citrate [cytosol] + H+ [cytosol]

109. Citrate transport via succinate antiport, periplasmatic
   Citrate [periplasm] + Succinate [cytosol] ⇌ Citrate [cytosol] + Succinate [periplasm]

110. succinate transport via proton symport (2 H), periplasmatic
   2 H+ [periplasm] + Succinate [periplasm] → 2 H+ [cytosol] + Succinate [cytosol]

111. Succinate transport via diffusion, periplasmatic
   Succinate [cytosol] ⇌ Succinate [periplasm]

112. Succintate transport via proton symport (3 H), periplasmatic
   3 H+ [periplasm] + Succinate [periplasm] → 3 H+ [cytosol] + Succinate [cytosol]

113. Succinate diffusion extracellular to periplasm
   Succinate [extracellular space] ⇌ Succinate [periplasm]

114. Chloride diffusion extracellular to periplasm
   Chloride [extracellular space] ⇌ Chloride [periplasm]

115. Major Facilitator(MFS) TCDB:2.A.1.14.6, periplasmatic
   Chloride [periplasm] ⇌ Chloride [cytosol]

116. carbon dioxide diffusion extracellular to periplasm
   CO2 [extracellular space] ⇌ CO2 [periplasm]

117. CO2 Transporter via Diffusion, periplasmatic
   CO2 [periplasm] ⇌ CO2 [cytosol]

118. Co2+ diffusion extracellular to periplasm
   Co2+ [extracellular space] ⇌ Co2+ [periplasm]

119. cobalt transport in/out via permease (no H+), periplasmatic
   Co2+ [cytosol] ⇌ Co2+ [periplasm]

120. L-Carnitine diffusion extracellular to periplasm
   L-Carnitine [extracellular space] ⇌ L-Carnitine [periplasm]

121. Carnitine/butyrobetaine antiporter, periplasmatic
   L-Carnitine [periplasm] + gamma-butyrobetaine [cytosol] ⇌ L-Carnitine [cytosol] + gamma-butyrobetaine [periplasm]

122. gamma-butyrobetaine diffusion extracellular to periplasm
   gamma-butyrobetaine [extracellular space] ⇌ gamma-butyrobetaine [periplasm]

123. cytosine diffusion extracellular to periplasm
   cytosine [extracellular space] ⇌ cytosine [periplasm]

124. cytosine transport in via proton symport, periplasmatic
   cytosine [periplasm] + H+ [periplasm] → cytosine [cytosol] + H+ [cytosol]

125. crotonobetaine diffusion extracellular to periplasm
   crotonobetaine [extracellular space] ⇌ crotonobetaine [periplasm]

126. Crotonobetaine transport, periplasmatic
   crotonobetaine [cytosol] → crotonobetaine [periplasm]

127. Cu2+ diffusion extracellular to periplasm
   Cu2+ [extracellular space] ⇌ Cu2+ [periplasm]

128. Copper transport via ABC system, periplasmatic
   ATP [cytosol] + Cu2+ [periplasm] + H2O [cytosol] → ADP [cytosol] + Cu2+ [cytosol] + H+ [cytosol] + phosphate [cytosol]

129. Copper export via ATPase, periplasmatic
   ATP [cytosol] + Cu2+ [cytosol] + H2O [cytosol] → ADP [cytosol] + Cu2+ [periplasm] + H+ [cytosol] + phosphate [cytosol]

130. L-cysteine diffusion extracellular to periplasm
   L-cysteine [extracellular space] ⇌ L-cysteine [periplasm]

131. L-cysteine reversible transport via proton symport, periplasmatic
   L-cysteine [periplasm] + H+ [periplasm] ⇌ L-cysteine [cytosol] + H+ [cytosol]

132. Cytidine diffusion extracellular to periplasm
   Cytidine [extracellular space] ⇌ Cytidine [periplasm]

133. Cytidine Transport in via Proton Symport, Reversible, periplasmatic
   Cytidine [periplasm] + H+ [periplasm] ⇌ Cytidine [cytosol] + H+ [cytosol]

134. Clonazepam diffusion extracellular to periplasm
   Clonazepam [extracellular space] ⇌ Clonazepam [periplasm]

135. 2-deoxyadenosine diffusion extracellular to periplasm
   2-deoxyadenosine [extracellular space] ⇌ 2-deoxyadenosine [periplasm]

136. deoxyadenosine transport in via proton symport reversible, periplasmatic
   2-deoxyadenosine [periplasm] + H+ [periplasm] ⇌ 2-deoxyadenosine [cytosol] + H+ [cytosol]

137. deoxycholic acid diffusion extracellular to periplasm
   deoxycholic acid [extracellular space] ⇌ deoxycholic acid [periplasm]

138. Deoxycytidine diffusion extracellular to periplasm
   Deoxycytidine [extracellular space] ⇌ Deoxycytidine [periplasm]

139. deoxycytidine transport in via proton symport reversible, periplasmatic
   Deoxycytidine [periplasm] + H+ [periplasm] ⇌ Deoxycytidine [cytosol] + H+ [cytosol]

140. Gemcitabine diffusion extracellular to periplasm
   Gemcitabine [extracellular space] ⇌ Gemcitabine [periplasm]

141. Cytidine Deaminase (Gemcitabine), periplasmatic
   Gemcitabine + H2O + H+ → 2,2-Difluorodeoxyuridine + Ammonium  (periplasm)

142. 2,2-Difluorodeoxyuridine diffusion extracellular to periplasm
   2,2-Difluorodeoxyuridine [extracellular space] ⇌ 2,2-Difluorodeoxyuridine [periplasm]

143. glycochenodeoxycholate diffusion extracellular to periplasm
   glycochenodeoxycholate [extracellular space] ⇌ glycochenodeoxycholate [periplasm]

144. Deoxyguanosine diffusion extracellular to periplasm
   Deoxyguanosine [extracellular space] ⇌ Deoxyguanosine [periplasm]

145. deoxyguanosine transport in via proton symport, periplasmatic
   Deoxyguanosine [periplasm] + H+ [periplasm] → Deoxyguanosine [cytosol] + H+ [cytosol]

146. Deoxyinosine diffusion extracellular to periplasm
   Deoxyinosine [extracellular space] ⇌ Deoxyinosine [periplasm]

147. deoxyinosine transport in via proton symport, periplasmatic
   Deoxyinosine [periplasm] + H+ [periplasm] → Deoxyinosine [cytosol] + H+ [cytosol]

148. Dimethyl sulfoxide diffusion extracellular to periplasm
   Dimethyl sulfoxide [extracellular space] ⇌ Dimethyl sulfoxide [periplasm]

149. Dimethyl sulfide diffusion extracellular to periplasm
   Dimethyl sulfide [extracellular space] ⇌ Dimethyl sulfide [periplasm]

150. 2-deoxy-D-ribose diffusion extracellular to periplasm
   2-deoxy-D-ribose [extracellular space] ⇌ 2-deoxy-D-ribose [periplasm]

151. Deoxyribose transport via ABC system, periplasmatic
   ATP [cytosol] + 2-deoxy-D-ribose [periplasm] + H2O [cytosol] → ADP [cytosol] + 2-deoxy-D-ribose [cytosol] + H+ [cytosol] + phosphate [cytosol]

152. Deoxyuridine diffusion extracellular to periplasm
   Deoxyuridine [extracellular space] ⇌ Deoxyuridine [periplasm]

153. deoxyuridine transport in via proton symport, periplasmatic
   Deoxyuridine [periplasm] + H+ [periplasm] → Deoxyuridine [cytosol] + H+ [cytosol]

154. etha[c] diffusion extracellular to periplasm
   Ethanolamine [extracellular space] ⇌ Ethanolamine [periplasm]

155. Ethanolamine transport in via proton symport, periplasmatic
   Ethanolamine [periplasm] + H+ [periplasm] → Ethanolamine [cytosol] + H+ [cytosol]

156. ethanol diffusion extracellular to periplasm
   Ethanol [extracellular space] ⇌ Ethanol [periplasm]

157. ethanol reversible transport via proton symport, periplasmatic
   Ethanol [periplasm] + H+ [periplasm] ⇌ Ethanol [cytosol] + H+ [cytosol]

158. 5-Fluorocytosine diffusion extracellular to periplasm
   5-Fluorocytosine [extracellular space] ⇌ 5-Fluorocytosine [periplasm]

159. 5-fluorocytosine transport via Faciliated Diffusion, periplasmatic
   5-Fluorocytosine [periplasm] ⇌ 5-Fluorocytosine [cytosol]

160. Fe2+ diffusion extracellular to periplasm
   Fe2+ [extracellular space] ⇌ Fe2+ [periplasm]

161. iron (II) transport via ABC system, periplasmatic
   ATP [cytosol] + Fe2+ [periplasm] + H2O [cytosol] → ADP [cytosol] + Fe2+ [cytosol] + H+ [cytosol] + phosphate [cytosol]

162. Fe3+ diffusion extracellular to periplasm
   Fe3+ [extracellular space] ⇌ Fe3+ [periplasm]

163. iron (III) transport via ABC system, periplasmatic, EC 3.6.3.30
   ATP [cytosol] + Fe3+ [periplasm] + H2O [cytosol] → ADP [cytosol] + Fe3+ [cytosol] + H+ [cytosol] + phosphate [cytosol]

164. Ferrichrome diffusion extracellular to periplasm
   Ferrichrome [extracellular space] ⇌ Ferrichrome [periplasm]

165. Ferrichrome transport via ABC module, periplasmatic, EC 3.6.3.34
   ATP [cytosol] + Ferrichrome [periplasm] + H2O [cytosol] → ADP [cytosol] + Ferrichrome [cytosol] + H+ [cytosol] + phosphate [cytosol]

166. Formate diffusion extracellular to periplasm
   Formate [extracellular space] ⇌ Formate [periplasm]

167. formate transport in via proton symport, periplasmatic
   Formate [periplasm] + H+ [periplasm] ⇌ Formate [cytosol] + H+ [cytosol]

168. D-Fructose diffusion extracellular to periplasm
   D-Fructose [extracellular space] ⇌ D-Fructose [periplasm]

169. D-fructose transport via PEP:Pyr PTS, periplasmatic
   D-Fructose [periplasm] + Phosphoenolpyruvate [cytosol] → D-Fructose 1-phosphate [cytosol] + Pyruvate [cytosol]

170. L-Fucose 1-phosphate diffusion extracellular to periplasm
   L-Fucose 1-phosphate [extracellular space] ⇌ L-Fucose 1-phosphate [periplasm]

171. Fucose 1-phosphate transport via phosphate antiport, periplasmatic
   L-Fucose 1-phosphate [periplasm] + 2 phosphate [cytosol] ⇌ L-Fucose 1-phosphate [cytosol] + 2 phosphate [periplasm]

172. L-fucose diffusion extracellular to periplasm
   L-fucose [extracellular space] ⇌ L-fucose [periplasm]

173. L-fucose transport via proton symport (2 per proton), periplasmatic
   2 L-fucose [periplasm] + H+ [periplasm] ⇌ 2 L-fucose [cytosol] + H+ [cytosol]

174. Fumarate diffusion extracellular to periplasm
   Fumarate [extracellular space] ⇌ Fumarate [periplasm]

175. Fumarate transport via proton symport (2 H), periplasmatic
   Fumarate [periplasm] + 2 H+ [periplasm] → Fumarate [cytosol] + 2 H+ [cytosol]

176. fumarate reversible transport via symport, periplasmatic
   Fumarate [periplasm] + H+ [periplasm] ⇌ Fumarate [cytosol] + H+ [cytosol]

177. D-Glucose 6-phosphate diffusion extracellular to periplasm
   D-Glucose 6-phosphate [extracellular space] ⇌ D-Glucose 6-phosphate [periplasm]

178. Glucose-6-phosphate transport via phosphate antiport, periplasmatic
   D-Glucose 6-phosphate [periplasm] + 2 phosphate [cytosol] → D-Glucose 6-phosphate [cytosol] + 2 phosphate [periplasm]

179. D-Galactonate diffusion extracellular to periplasm
   D-Galactonate [extracellular space] ⇌ D-Galactonate [periplasm]

180. D-galactonate transport via proton symport, reversible, periplasmatic
   D-Galactonate [periplasm] + H+ [periplasm] ⇌ D-Galactonate [cytosol] + H+ [cytosol]

181. D-Galactarate diffusion extracellular to periplasm
   D-Galactarate [extracellular space] ⇌ D-Galactarate [periplasm]

182. galactarate transport in via proton symport, periplasmatic
   D-Galactarate [periplasm] + H+ [periplasm] ⇌ D-Galactarate [cytosol] + H+ [cytosol]

183. galactitol diffusion extracellular to periplasm
   galactitol [extracellular space] ⇌ galactitol [periplasm]

184. Galactitol transport via PEP:Pyr PTS, periplasmatic
   galactitol [periplasm] + Phosphoenolpyruvate [cytosol] → Galactitol 1-phosphate [cytosol] + Pyruvate [cytosol]

185. galacturonate transport in via proton symport, periplasmatic
   D-Galacturonate [cytosol] + H+ [cytosol] ⇌ D-Galacturonate [periplasm] + H+ [periplasm]

186. D-Galacturonate diffusion extracellular to periplasm
   D-Galacturonate [extracellular space] ⇌ D-Galacturonate [periplasm]

187. D-Galactose diffusion extracellular to periplasm
   D-Galactose [extracellular space] ⇌ D-Galactose [periplasm]

188. D-galactose transport via ABC system, periplasmatic, EC 3.6.3.17
   ATP [cytosol] + D-Galactose [periplasm] + H2O [cytosol] → ADP [cytosol] + D-Galactose [cytosol] + H+ [cytosol] + phosphate [cytosol]

189. D-Galactose Transport via Proton Symport, periplasmatic
   D-Galactose [periplasm] + 2 H+ [periplasm] ⇌ D-Galactose [cytosol] + 2 H+ [cytosol]

190. D-Glucosamine diffusion extracellular to periplasm
   D-Glucosamine [extracellular space] ⇌ D-Glucosamine [periplasm]

191. D-glucosamine transport via PEP:Pyr PTS, periplasmatic
   D-Glucosamine [periplasm] + Phosphoenolpyruvate [cytosol] → D-Glucosamine 6-phosphate [cytosol] + Pyruvate [cytosol]

192. glucosamine transport (proton symport), periplasmatic
   D-Glucosamine [periplasm] + H+ [periplasm] ⇌ D-Glucosamine [cytosol] + H+ [cytosol]

193. gamma-butyrobetaine transport, periplasmatic
   gamma-butyrobetaine [cytosol] → gamma-butyrobetaine [periplasm]

194. glycolaldehyde diffusion extracellular to periplasm
   glycolaldehyde [extracellular space] ⇌ glycolaldehyde [periplasm]

195. Glycoaldehydye reversible transport, periplasmatic
   glycolaldehyde [periplasm] ⇌ glycolaldehyde [cytosol]

196. Glycocholate diffusion extracellular to periplasm
   glycocholate [extracellular space] ⇌ glycocholate [periplasm]

197. D-gluconate diffusion extracellular to periplasm
   D-gluconate [extracellular space] ⇌ D-gluconate [periplasm]

198. D-gluconate transport via proton symport, reversible, periplasmatic
   D-gluconate [periplasm] + H+ [periplasm] ⇌ D-gluconate [cytosol] + H+ [cytosol]

199. D-glucarate(2-) diffusion extracellular to periplasm
   D-glucarate(2-) [extracellular space] ⇌ D-glucarate(2-) [periplasm]

200. glucarate transport in via proton symport, periplasmatic
   D-glucarate(2-) [periplasm] + H+ [periplasm] ⇌ D-glucarate(2-) [cytosol] + H+ [cytosol]

201. D-glucuronate diffusion extracellular to periplasm
   D-glucuronate [extracellular space] ⇌ D-glucuronate [periplasm]

202. glucuronate transport in via proton symport, periplasmatic
   D-glucuronate [periplasm] + H+ [periplasm] ⇌ D-glucuronate [cytosol] + H+ [cytosol]

203. D-glucose diffusion extracellular to periplasm
   D-glucose [extracellular space] ⇌ D-glucose [periplasm]

204. D-glucose transport via ABC system, periplasmatic, EC 3.6.3.17
   ATP [cytosol] + D-glucose [periplasm] + H2O [cytosol] → ADP [cytosol] + D-glucose [cytosol] + H+ [cytosol] + phosphate [cytosol]

205. D-glucose transport via PEP:Pyr PTS, periplasmatic
   D-glucose [periplasm] + Phosphoenolpyruvate [cytosol] → D-Glucose 6-phosphate [cytosol] + Pyruvate [cytosol]

206. D-glucose transport in via proton symport, periplasmatic
   D-glucose [periplasm] + H+ [periplasm] → D-glucose [cytosol] + H+ [cytosol]

207. L-glutamine diffusion extracellular to periplasm
   L-glutamine [extracellular space] ⇌ L-glutamine [periplasm]

208. L-glutamine transport via ABC system, periplasmatic, EC 3.6.3.21
   ATP [cytosol] + L-glutamine [periplasm] + H2O [cytosol] → ADP [cytosol] + L-glutamine [cytosol] + H+ [cytosol] + phosphate [cytosol]

209. L-glutamate diffusion extracellular to periplasm
   L-glutamate [extracellular space] ⇌ L-glutamate [periplasm]

210. L-glutamate transport via ABC system, periplasmatic, EC 3.6.3.21
   ATP [cytosol] + L-glutamate [periplasm] + H2O [cytosol] → ADP [cytosol] + L-glutamate [cytosol] + H+ [cytosol] + phosphate [cytosol]

211. L-glutamate transport via proton symport, reversible, periplasmatic
   L-glutamate [periplasm] + H+ [periplasm] ⇌ L-glutamate [cytosol] + H+ [cytosol]

212. Major Facilitator (Mfs) Tcdb:2.A.18.6.3, periplasmatic
   L-glutamate [periplasm] + Sodium [periplasm] → L-glutamate [cytosol] + Sodium [cytosol]

213. Glycyl-L-asparagine diffusion extracellular to periplasm
   Glycyl-L-asparagine [extracellular space] ⇌ Glycyl-L-asparagine [periplasm]

214. Glycyl-L-asparagine transport via ABC system, periplasmatic
   ATP [cytosol] + Glycyl-L-asparagine [periplasm] + H2O [cytosol] → ADP [cytosol] + Glycyl-L-asparagine [cytosol] + H+ [cytosol] + phosphate [cytosol]

215. Glycyl-L-aspartate diffusion extracellular to periplasm
   Glycyl-L-aspartate [extracellular space] ⇌ Glycyl-L-aspartate [periplasm]

216. Glycyl-L-aspartate transport via ABC system, periplasmatic
   ATP [cytosol] + Glycyl-L-aspartate [periplasm] + H2O [cytosol] → ADP [cytosol] + Glycyl-L-aspartate [cytosol] + H+ [cytosol] + phosphate [cytosol]

217. glycine betaine diffusion extracellular to periplasm
   glycine betaine [extracellular space] ⇌ glycine betaine [periplasm]

218. Glycine betaine transport via ABC system, periplasmatic
   ATP [cytosol] + glycine betaine [periplasm] + H2O [cytosol] → ADP [cytosol] + glycine betaine [cytosol] + H+ [cytosol] + phosphate [cytosol]